AGORA2 Enterobacter aerogenes EA1509E: Isoquinoline alkaloid biosynthesis
Organism: Enterobacter aerogenes EA1509E
3 reactions and 5 genes.

reaction | equation | compartment | EC | gene rule | PMID
RTCLNOR: (R)-reticuline:NADP+ oxidoreductase | 1,2-Dehydroreticulinium + NADPH <-> NADP+ + (R)-Reticuline | cytosol | - | I6L72_RS06865 [WP_015704818.1] | -
SALMMT: S-Adenosyl-L-methionine:unsaturated-phospholipid methyltransferase | S-Adenosyl-L-methionine + Phospholipid olefinic fatty acid <-> S-Adenosyl-L-homocysteine + H+ + Phospholipid methylene fatty acid | cytosol | - | WP_015367310.1 or EAEROS_RS18380 or EAEROS_RS10440 | -
THPOR: tetrahydropalmatine:oxygen oxidoreductase | H+ + 2 O2 + Tetrahydropalmatine -> 2 Hydrogen peroxide + Palmatine | cytosol | - | WP_015367443.1 | -

Genes: I6L72_RS06865, WP_015367310.1, EAEROS_RS18380, EAEROS_RS10440, WP_015367443.1